One subsystem of AGORA2 Streptococcus pneumoniae GA02254, a genome-scale metabolic model of Streptococcus pneumoniae GA02254, version 2.01: 9 reactions and 12 genes.

1. tRNA uracil 4-sulfurtransferase
   Adenylyl-[ThiS protein] + S-sulfanylcysteine-[IscS protein] + NADPH <-> AMP + HS-[IscS protein] + NADP+ + Thiocarboxy-[ThiS protein]  (cytosol)
   Genes: 760742.3.715_15.peg

2. thiazole phosphate synthesis
   ATP + L-cysteine + 1-deoxy-D-xylulose 5-phosphate + L-tyrosine -> 4-Hydroxy-benzyl alcohol + 4-Methyl-5-(2-phosphoethyl)-thiazole + L-alanine + AMP + CO2 + H2O + H+ + Diphosphate  (cytosol)
   Genes: unknown genes and SPAR1_RS08160 and unknown genes

3. thiamine-phosphate diphosphorylase, EC 2.5.1.3
   2-Methyl-4-amino-5-hydroxymethylpyrimidine diphosphate + 4-Methyl-5-(2-phosphoethyl)-thiazole + H+ -> Diphosphate + Thiamin monophosphate  (cytosol)
   Genes: SPAR1_RS06280 or SPAR1_RS06315

4. Thiamine-phosphate diphosphorylase
   2-Methyl-4-amino-5-hydroxymethylpyrimidine diphosphate + 4-Methyl-5-[2-(phosphonooxy)ethyl]-1,3-thiazole-2-carboxylate + 2 H+ <-> CO2 + Diphosphate + Thiamin monophosphate  (cytosol)
   Genes: 760742.3.548_5.peg or 760742.3.555_5.peg

5. Thiamin Pyrophosphokinase (Ec 2.7.6.2)
   ATP + Thiamin -> AMP + H+ + Thiamine diphosphate  (cytosol)
   Genes: SPAR1_RS13175

6. thiaminase, EC 3.5.99.2
   H2O + Thiamin -> 4-Amino-5-hydroxymethyl-2-methylpyrimidine + 4-Methyl-5-(2-hydroxyethyl)-thiazole + H+  (cytosol)
   Genes: SPAR1_RS06300

7. hydroxymethylpyrimidine kinase (ATP), EC 2.7.1.49
   4-Amino-5-hydroxymethyl-2-methylpyrimidine + ATP -> 4-Amino-2-methyl-5-phosphomethylpyrimidine + ADP + H+  (cytosol)
   Genes: SPAR1_RS06320

8. phosphomethylpyrimidine kinase, EC 2.7.4.7
   4-Amino-2-methyl-5-phosphomethylpyrimidine + ATP -> 2-Methyl-4-amino-5-hydroxymethylpyrimidine diphosphate + ADP  (cytosol)
   Genes: 760742.3.556_18.peg

9. hydroxyethylthiazole kinase, EC 2.7.1.50
   4-Methyl-5-(2-hydroxyethyl)-thiazole + ATP -> 4-Methyl-5-(2-phosphoethyl)-thiazole + ADP + H+  (cytosol)
   Genes: SPAR1_RS06275 or SPAR1_RS06310

Subsystem: Thiamine metabolism